Valine, leucine and isoleucine biosynthesis in Streptococcus suis BM407
Subsystem of KBase model GCF_000026745.1, a genome-scale metabolic model of Streptococcus suis BM407. It holds 8 reactions and 5 genes.
The model file names no subsystems; reactions are grouped by the subsystem or pathway that their identifiers have in BiGG, VMH, KEGG or MetaCyc, so a group may be only a fragment of its pathway.

- H2O + Acetyl-CoA + 3-Methyl-2-oxobutanoate -> CoA + H+ + 2-Isopropylmalate in the cytosol. acetyl-CoA:3-methyl-2-oxobutanoate C-acetyltransferase (thioester-hydrolysing, carboxymethyl-forming) (EC 2.3.3.13, 4.1.3.12), encoded by SSUBM407_RS09330. KEGG R01213.
- 2-Isopropylmalate <-> H2O + 2-Isopropylmaleate in the cytosol. 2-Isopropylmalate hydro-lyase (EC 4.2.1.33), encoded by leuD or leuD. KEGG R03968.
- 3-Isopropylmalate <-> H2O + 2-Isopropylmaleate in the cytosol. 3-Isopropylmalate hydro-lyase (EC 4.2.1.33), encoded by leuD or leuD. KEGG R04001.
- 2-Aceto-2-hydroxybutanoate <-> (R)-3-Hydroxy-3-methyl-2-oxopentanoate in the cytosol. (S)-2-Aceto-2-hydroxybutanoate:NADP+ oxidoreductase (isomerizing) (EC 1.1.1.86, 5.4.99.3), encoded by ilvC. KEGG R05069.
- NADP + 2,3-Dihydroxy-3-methylvalerate <-> NADPH + H+ + (R)-3-Hydroxy-3-methyl-2-oxopentanoate in the cytosol. (R)-2,3-Dihydroxy-3-methylpentanoate:NADP+ oxidoreductase (isomerizing) (EC 1.1.1.86), encoded by ilvC. KEGG R05068.
- NAD + 3-Isopropylmalate <-> NADH + H+ + 2-isopropyl-3-oxosuccinate in the cytosol. 3-Isopropylmalate:NAD+ oxidoreductase (EC 1.1.1.85), encoded by leuB. KEGG R04426.
- 2,3-Dihydroxy-3-methylvalerate -> H2O + 3MOP in the cytosol. (R)-2,3-Dihydroxy-3-methylpentanoate hydro-lyase (EC 4.2.1.9), encoded by ilvD. KEGG R05070.
- NADP + 2,3-Dihydroxy-isovalerate <-> NADPH + H+ + 2-Oxo-3-hydroxyisovalerate in the cytosol. (R)-2,3-Dihydroxy-3-methylbutanoate:NADP+ oxidoreductase (isomerizing) (EC 1.1.1.86), encoded by ilvC. KEGG R04440.

Genes: SSUBM407_RS09330, ilvC, leuD, leuB, ilvD